model_cameo (sulheim/iKS1317): Exchange and demand reactions
Organism: Streptomyces coelicolor A3(2)
228 reactions.

Boundary reactions, cytoplasm, leaves the system: 2-(Hydroxymethyl)phenol; E-3-carboxy-2-pentenedioate 6-methyl ester; Actinorhodin; Dialuric acid; L-ectoine; germicidin A; germicidin B; germicidin C; germicidin D; mycothiol (reduced); undecylprodigiosin; methylenomycin A; methylenomycin B; Geosmin; (-)-Germacrene D; Albaflavenone; Streptorubin B.
Boundary reactions, extracellular, leaves the system: 1,4-alpha-D-glucan; 1,5-Diaminopentane; 1-alpha-D-Galactosyl-myo-inositol; 2',3'-Cyclic AMP; 2',3'-Cyclic CMP; 2',3'-Cyclic GMP; 2',3'-Cyclic UMP; meso-2,6-Diaminoheptanedioate; 2-Dehydro-3-deoxy-D-gluconate; 3'-AMP; 3'-cmp; 3'-GMP; 3'-UMP; 4-Aminobutanoate; 5-Dehydro-D-gluconate; 5-Methylthio-D-ribose; D-Arabinitol; Acetate; Acetaldehyde; N-Acetyl-D-glucosamine; O-Acetyl-L-serine; Adenine; Adenosine; Agmatine; 2-Oxoglutarate; D-Alanyl-D-alanine; beta-Alanine; D-Alanine; L-Alanine; Allantoin; AMP; L-Arabinose; L-Arginine; L-Asparagine; arsenite; L-Aspartate; (R)-3-Hydroxybutanoate; Biotin; Cobinamide; Cob(I)alamin; Cadmium; calcium-dependent antibiotics 2b; Cellobiose; Choline; N,N'-diacetylchitobiose; Citrate; CMP; Coelichelin (unloaded); Cytosine; Cu+; L-Cysteine; Cytidine; Deoxyadenosine; dAMP; dCMP; Deoxycytidine; Ferrioxamine B (unloaded); Ferrioxamine E (unloaded); dGMP; Deoxyguanosine; Dihydroxyacetone; dIMP; Deoxyinosine; Deoxyribose; dTMP; dUMP; Deoxyuridine; Epimelibiose; Ethanolamine; Ethanol; Formaldehyde; Ferricoelichelin; Ferrioxamine B; Ferrioxamine E; Formate; D-Fructose; Fumarate; sn-Glycero-3-phosphocholine; sn-Glycero-3-phosphoethanolamine; Glycerophosphoglycerol; sn-Glycero-3-phospho-1-inositol; Glycerophosphoserine; gamma-actinorhodin; D-Galactose; D-Galactonate; Galactosylglycerol; D-Gluconate; D-Glucarate; L-Glutamine; L-Glutamate; Glycine; D-Glyceraldehyde; Glycine betaine; Glycerol; Glycerol 3-phosphate; Glycolate; (R)-Glycerate; GMP; Guanosine; Guanine; Hydrogen peroxide; Hydrogen sulfide; L-Histidine; L-Homoserine; L-Idonate; L-Isoleucine; IMP; Indole; myo-Inositol; Inosine; D-Lactate; L-Lactate; L-alanine-D-glutamate; Lactose; L-Leucine; Lipoate; L-Lysine; L-Lyxose; L-Malate; Maltose; Maltoheptaose; Maltohexaose; Maltopentaose; Maltotriose; Maltotetraose; D-Mannose; Melibiose; Melibiitol; Methanol; L-Methionine; D-Mannitol; Nitrous oxide; Nicotinate; NMN; Nitric oxide; Nitrite; Nitrate; Ornithine; Orotate; Phenylacetaldehyde; L-Phenylalanine; (R)-Pantothenate; Propionate (n-C3:0); L-Proline; Putrescine; Pyridoxamine; Pyridoxal; Pyridoxine; Pyruvate; Raffinose.
Boundary reactions, extracellular, leaves the system: D-Ribose; L-Rhamnose; Salicin; D-Sorbitol; L-Serine; Shikimate; Spermidine; Succinate; D-tartrate; Taurine; Thiamin; L-Threonine; Thymine; Thymidine; Trehalose; L-Tryptophan; L-Tyrosine; UMP; Uracil; Urea; Uridine; L-Valine; Vanillate; Xanthine; Xanthosine 5'-phosphate; Xanthosine; D-Xylose; Xylitol; anthranilate; citrulline; L,L-diaminopimelate; DARABINOSE; D-Lyxose; D-serine; D-glucosamine; hydroxymethylpyrimidine; hypoxanthine; phenylacetate; sucrose.
Boundary reactions, extracellular, both ways: Calcium; Chloride; CO2; Co2+; Cu2+; Fe2+; Fe3+; D-Glucose; H+; H2O; potassium; magnesium; Mn2+; Molybdate; Sodium; Ammonium; nickel; O2; Phosphate; Sulfate; Tungstate; Zinc.